Purine catabolism in Lactobacillus acidophilus NCFM
Subsystem of AGORA2 Lactobacillus acidophilus NCFM, a genome-scale metabolic model of Lactobacillus acidophilus NCFM, version 2.01. It holds 4 reactions and 7 genes.
Reactions are grouped by the subsystem they have in other AGORA2 strains.

- 5-amino-1-(5-phospho-D-ribosyl)imidazole-4-carboxylate + H+ -> 5-amino-1-(5-phospho-D-ribosyl)imidazole + CO2 in the cytoplasm. 5aizc decarboxylase (EC 4.1.1.21), encoded by 272621.20.peg.1500 or 272621.20.peg.1501.
- Adenosine + H2O + H+ -> Inosine + Ammonium in the cytoplasm. Adenosine Deaminase (EC 3.5.4.4), encoded by 272621.20.peg.1477.
- Adenosine + H2O -> Adenine + D-ribose in the cytoplasm. adenosine hydrolase (EC 3.2.2.8), encoded by 272621.20.peg.837 or 272621.20.peg.573.
- 5-Phospho-alpha-D-ribose 1-diphosphate + Xanthine -> Diphosphate + Xanthosine 5-phosphate in the cytoplasm. xanthine phosphoribosyltransferase (EC 2.4.2.22, 2.4.2.8), encoded by 272621.20.peg.596 or 272621.20.peg.231.